Pathway: beta-Alanine metabolism - Klebsiella pneumoniae subsp. pneumoniae KPNIH31
KEGG pathway kpy00410
Organism: Klebsiella pneumoniae subsp. pneumoniae KPNIH31 (Prokaryotes > Bacteria > Enterobacteria > Klebsiella)
Projected from a reference pathway through KEGG orthologs, so not all of it need apply to this organism.
Class: Metabolism > Metabolism of other amino acids

Reactions:
  Propenoyl-CoA <=> 3-Hydroxypropionyl-CoA. 3-Hydroxypropionyl-CoA <=> Propenoyl-CoA + H2O (R03045, EC 4.2.1.17). Catalysed by enoyl-CoA hydratase: KPNIH31_11425; 3-hydroxyacyl-CoA dehydrogenase / enoyl-CoA hydratase / 3-hydroxybutyryl-CoA epimerase: fadJ (KPNIH31_18105); 3-hydroxyacyl-CoA dehydrogenase / enoyl-CoA hydratase / 3-hydroxybutyryl-CoA epimerase / enoyl-CoA isomerase: fadB (KPNIH31_01005).
  3-Oxopropanoate => Acetyl-CoA. 3-Oxopropanoate + CoA + NAD+ <=> Acetyl-CoA + CO2 + NADH + H+ (R00705, EC 1.2.1.18, 1.2.1.27). Catalysed by malonate-semialdehyde dehydrogenase (acetylating) / methylmalonate-semialdehyde dehydrogenase: KPNIH31_05270.
  3-Oxopropanoate => Acetyl-CoA. 3-Oxopropanoate + CoA + NADP+ <=> Acetyl-CoA + CO2 + NADPH + H+ (R00706, EC 1.2.1.18). Catalysed by malonate-semialdehyde dehydrogenase (acetylating) / methylmalonate-semialdehyde dehydrogenase: KPNIH31_05270.
  beta-Alanine <=> 3-Oxopropanoate. beta-Alanine + 2-Oxoglutarate <=> 3-Oxopropanoate + L-Glutamate (R00908, EC 2.6.1.19, 2.6.1.55). Catalysed by 4-aminobutyrate aminotransferase: KPNIH31_24165; 4-aminobutyrate aminotransferase / (S)-3-amino-2-methylpropionate transaminase / 5-aminovalerate transaminase: KPNIH31_02870; taurine---2-oxoglutarate transaminase: KPNIH31_07130.
  beta-Alanine => Pantothenate. ATP + (R)-Pantoate + beta-Alanine <=> AMP + Diphosphate + Pantothenate (R02473, EC 6.3.2.1). Catalysed by pantoate--beta-alanine ligase: panC (KPNIH31_03470).
  L-Aspartate => beta-Alanine. L-Aspartate <=> beta-Alanine + CO2 (R00489, EC 4.1.1.11). Catalysed by aspartate 1-decarboxylase: KPNIH31_03475.
  3-Ureidopropionate <=> beta-Alanine. 3-Ureidopropionate + H2O <=> beta-Alanine + CO2 + Ammonia (R00905, EC 3.5.1.6). Catalysed by beta-ureidopropionase / N-carbamoyl-L-amino-acid hydrolase: KPNIH31_07085, KPNIH31_09115.
  4-Aminobutyraldehyde => 4-Aminobutanoate. 4-Aminobutyraldehyde + NAD+ + H2O <=> 4-Aminobutanoate + NADH + H+ (R02549, EC 1.2.1.19). Catalysed by aminobutyraldehyde dehydrogenase: KPNIH31_13815.
  1,3-Diaminopropane => 3-Aminopropanal. 1,3-Diaminopropane + Oxygen + H2O <=> 3-Aminopropanal + Ammonia + Hydrogen peroxide (R03139, EC 1.4.3.21). Catalysed by primary-amine oxidase: tynA (KPNIH31_11390).
